Pyruvate metabolism in Proteus mirabilis WGLW4
Subsystem of AGORA2 Proteus mirabilis WGLW4, a genome-scale metabolic model of Proteus mirabilis WGLW4, version 2.01. It holds 26 reactions and 55 genes.
Reactions are grouped by the subsystem they have in other AGORA2 strains.

1. aldehyde dehydrogenase (aminoacetaldehyde, nad[c]) (AACGLYDH), EC 1.2.1.3
   Aminoacetaldehyde + H2O + NAD+ <=> Glycine + 2 H+ + NADH  (cytoplasm)
   Genes: HMPREF1310_RS05070 or WP_004244174.1 or WP_004243268.1

2. Acyl-CoA hydrolase (ACOAH)
   Acyl coenzyme A + H2O <=> R total + CoA + 2 H+  (cytoplasm)
   Genes: HMPREF1310_RS07295

3. (R)-Acetoin racemase (ACTNR)
   (R)-Acetoin <=> (S)-Acetoin  (cytoplasm)
   Genes: WP_004246629.1 or HMPREF1310_RS01305

4. 2-Oxogluterate synthase (AKGS), EC 1.2.4.2, 1.8.1.4, 2.3.1.61
   CO2 + NADH + Succinyl-CoA => 2-Oxoglutarate + CoA + NAD+  (cytoplasm)
   Genes: HMPREF1310_RS13035 or HMPREF1310_RS13030 or WP_004252238.1

5. alcohol dehydrogenase (glycerol) (ALCD19), EC 1.1.1.1
   D-Glyceraldehyde + H+ + NADH <=> Glycerol + NAD+  (cytoplasm)
   Genes: HMPREF1310_RS12595 or WP_004244521.1 or WP_004250078.1 or WP_004245865.1 or HMPREF1310_RS08595

6. Dihydroxyacetone phosphotransferase (DHAPT), EC 2.7.1.121
   glycerone + Phosphoenolpyruvate => Dihydroxyacetone phosphate + Pyruvate  (cytoplasm)
   Genes: HMPREF1310_RS03610 or HMPREF1310_RS03610 or HMPREF1310_RS03615 or HMPREF1310_RS03620

7. Methylglyoxal Synthase (MGSA), EC 4.2.3.3
   Dihydroxyacetone phosphate => methylglyoxal + phosphate  (cytoplasm)
   Genes: WP_004244689.1 or HMPREF1310_RS11955

8. Lactoylglutathione Lyase (LGTHL), EC 4.4.1.5
   Reduced glutathione + methylglyoxal => (R)-S-lactoylglutathionate(1-)  (cytoplasm)
   Genes: HMPREF1310_RS09080 or WP_004248157.1

9. Hydroxyacylglutathione Hydrolase (GLYOX), EC 3.1.2.6
   H2O + (R)-S-lactoylglutathionate(1-) => Reduced glutathione + H+ + D-lactate  (cytoplasm)
   Genes: WP_004252479.1 or HMPREF1310_RS14770

10. D-Lactate dehydrogenase irreversible (D_LACD), EC 1.1.2.4, 1.1.2.5
   2 Ferricytochrome c + D-lactate => 2 Ferrocytochrome C + 2 H+ + Pyruvate  (cytoplasm)
   Genes: HMPREF1310_RS10165 or HMPREF1310_RS11705 or WP_004251861.1

11. 2-aceto-2-hydroxybutanoate synthase (ACHBS), EC 2.2.1.6
   2-Oxobutanoate + H+ + Pyruvate => (S)-2-Aceto-2-hydroxybutanoate + CO2  (cytoplasm)
   Genes: WP_004249538.1 or WP_004251421.1

12. D-Lactate Dehydrogenase (LDH_D), EC 1.1.1.28
   D-lactate + NAD+ <=> H+ + NADH + Pyruvate  (cytoplasm)
   Genes: WP_004251861.1 or HMPREF1310_RS11705 or HMPREF1310_RS10165 or WP_004251861.1 or HMPREF1310_RS10165 or HMPREF1310_RS11705

13. pyruvate formate lyase (PFL), EC 2.3.1.54
   CoA + Pyruvate => Acetyl-CoA + Formate  (cytoplasm)
   Genes: HMPREF1310_RS02865 or HMPREF1310_RS05980 or HMPREF1310_RS12360 or HMPREF1310_RS02870 or HMPREF1310_RS12365

14. acetaldehyde dehydrogenase (acetylating) (ACALD), EC 1.2.1.10
   Acetaldehyde + CoA + NAD+ <=> Acetyl-CoA + H+ + NADH  (cytoplasm)
   Genes: WP_004249183.1 or HMPREF1310_RS08595 or HMPREF1310_RS02850

15. Acetyl-CoA:carbon-dioxide ligase (ADP-forming) (ACCOACL), EC 6.4.1.2
   Acetyl-CoA + Carboxybiotin-carboxyl-carrier protein => Holocarboxylase (biotin covalent bound to Lys residue of apoC) + Malonyl-CoA  (cytoplasm)
   Genes: HMPREF1310_RS06805 and (HMPREF1310_RS09755 or HMPREF1310_RS04290)

16. phosphotransacetylase (PTAr), EC 2.3.1.8
   Acetyl-CoA + phosphate <=> Acetyl phosphate + CoA  (cytoplasm)
   Genes: HMPREF1310_RS06880 or WP_004250692.1

17. acetate kinase (ACKr), EC 2.7.2.1
   Acetate + ATP <=> Acetyl phosphate + ADP  (cytoplasm)
   Genes: HMPREF1310_RS06885 or WP_004243716.1

18. acylphosphatase (2) (ACYP_2), EC 3.6.1.7
   Acetyl phosphate + H2O => Acetate + H+ + phosphate  (cytoplasm)
   Genes: HMPREF1310_RS11940

19. Pyrophosphate:acetate phosphotransferase (PPIACPT)
   Acetate + Diphosphate => Acetyl phosphate + phosphate  (cytoplasm)
   Genes: HMPREF1310_RS04640 or WP_004244298.1

20. pyruvate oxidase (POX), EC 1.2.2.2
   H2O + Pyruvate + Ubiquinone-8 => Acetate + CO2 + Ubiquinol-8  (cytoplasm)
   Genes: HMPREF1310_RS00345

21. pyruvate decarboxylase (PYRDC), EC 4.1.1.1
   H+ + Pyruvate => Acetaldehyde + CO2  (cytoplasm)
   Genes: HMPREF1310_RS11715 or HMPREF1310_RS14780 or HMPREF1310_RS14780 or HMPREF1310_RS11715

22. pyruvate oxidase (PYROX), EC 1.2.3.3
   H+ + O2 + phosphate + Pyruvate => Acetyl phosphate + CO2 + Hydrogen peroxide  (cytoplasm)
   Genes: WP_004246391.1

23. D-lactate dehydrogenase (LDH_D2), EC 1.1.2.4
   D-lactate + Ubiquinone-8 => Pyruvate + Ubiquinol-8  (cytoplasm)
   Genes: HMPREF1310_RS11705 or HMPREF1310_RS10165 or WP_004251861.1

24. S lactate acetaldehyde lyase formate forming (LACL)
   L-lactate => Acetaldehyde + Formate  (cytoplasm)
   Genes: HMPREF1310_RS16810 or HMPREF1310_RS03550

25. Malic Enzyme (NADP) (ME2), EC 1.1.1.40
   L-malate + NADP+ => CO2 + NADPH + Pyruvate  (cytoplasm)
   Genes: HMPREF1310_RS08010 or WP_004250839.1

26. phosphoenolpyruvate carboxylase (PPC), EC 4.1.1.31
   CO2 + H2O + Phosphoenolpyruvate => H+ + Oxaloacetate + phosphate  (cytoplasm)
   Genes: WP_004246402.1 or HMPREF1310_RS00385

Genes: HMPREF1310_RS05070, WP_004244174.1, WP_004243268.1, WP_004249183.1, HMPREF1310_RS08595, HMPREF1310_RS02850, HMPREF1310_RS06805, HMPREF1310_RS09755, HMPREF1310_RS04290, WP_004249538.1, WP_004251421.1, HMPREF1310_RS06885, WP_004243716.1, HMPREF1310_RS07295, WP_004246629.1, HMPREF1310_RS01305, HMPREF1310_RS11940, HMPREF1310_RS13035, HMPREF1310_RS13030, WP_004252238.1, HMPREF1310_RS12595, WP_004244521.1, WP_004250078.1, WP_004245865.1, HMPREF1310_RS03610, HMPREF1310_RS03615, HMPREF1310_RS03620, HMPREF1310_RS10165, HMPREF1310_RS11705, WP_004251861.1, WP_004252479.1, HMPREF1310_RS14770, HMPREF1310_RS16810, HMPREF1310_RS03550, HMPREF1310_RS09080, WP_004248157.1, HMPREF1310_RS08010, WP_004250839.1, WP_004244689.1, HMPREF1310_RS11955, HMPREF1310_RS02865, HMPREF1310_RS05980, HMPREF1310_RS12360, HMPREF1310_RS02870, HMPREF1310_RS12365, HMPREF1310_RS00345, WP_004246402.1, HMPREF1310_RS00385, HMPREF1310_RS04640, WP_004244298.1, HMPREF1310_RS06880, WP_004250692.1, HMPREF1310_RS11715, HMPREF1310_RS14780, WP_004246391.1